KG1 (YunliEricHsieh/IMIC): Lysine biosynthesis
Organism: an organism or community that the file does not name
9 reactions and 6 genes.
The model file names no subsystems; reactions are grouped by the subsystem or pathway that their identifiers have in BiGG, VMH, KEGG or MetaCyc, so a group may be only a fragment of its pathway.

1. Acetyl-L,L-diaminopimelate aminotransferase, EC 2.6.1.-
   2-Oxoglutarate + N-acetyl-LL-2,6-diaminopimelate <-> L-Glutamate + L-2-Acetamido-6-oxopimelate  (cytosol)
   Genes: gene-HLX43_09685

2. rxn03012, EC 3.5.99.-
   L-2-Amino-6-oxopimelate -> H2O + H+ + tetrahydrodipicolinate  (cytosol)

3. Acetyl-CoA:L-2,3,4,5-tetrahydrodipicolinate N2-acetyltransferase, EC 2.3.1.89
   H2O + Acetyl-CoA + tetrahydrodipicolinate -> CoA + L-2-Acetamido-6-oxopimelate  (cytosol)
   Genes: gene-HLX43_13440

4. 2,3,4,5-Tetrahydrodipicolinate:NADP+ oxidoreductase, EC 1.3.1.26
   NADP + tetrahydrodipicolinate <-> NADPH + H+ + Dihydrodipicolinate  (cytosol)
   Genes: gene-HLX43_03280

5. 2,3,4,5-tetrahydrodipicolinate:NADP+ 4-oxidoreductase
   H2O + NADP + tetrahydrodipicolinate <-> NADPH + H+ + (2S,4S)-4-Hydroxy-2,3,4,5-tetrahydrodipicolinate  (cytosol)
   Genes: gene-HLX43_03280

6. L-aspartate-4-semialdehyde hydro-lyase [adding pyruvate and cyclizing; (2S,4S)-4-hydroxy-2,3,4,5-tetrahydrodipicolinate-forming], EC 4.3.3.7
   Pyruvate + L-Aspartate4-semialdehyde <-> H2O + H+ + (2S,4S)-4-Hydroxy-2,3,4,5-tetrahydrodipicolinate  (cytosol)
   Genes: gene-HLX43_13635

7. 2,3,4,5-tetrahydrodipicolinate:NAD+ 4-oxidoreductase, EC 1.17.1.8
   H2O + NAD + tetrahydrodipicolinate <-> NADH + H+ + (2S,4S)-4-Hydroxy-2,3,4,5-tetrahydrodipicolinate  (cytosol)
   Genes: gene-HLX43_03280

8. meso-2,6-diaminoheptanedioate carboxy-lyase (L-lysine-forming), EC 4.1.1.20
   H+ + meso-2,6-Diaminopimelate -> CO2 + L-Lysine  (cytosol)
   Genes: gene-HLX43_05820

9. N-Succinyl-LL-2,6-diaminoheptanedioate amidohydrolase, EC 3.5.1.18
   H2O + N-Succinyl-L-2,6-diaminopimelate <-> Succinate + LL-2,6-Diaminopimelate  (cytosol)
   Genes: gene-HLX43_06765